Pentose phosphate pathway in an organism or community that the file does not name
Subsystem of model_spneumoniaeR6 (BioSystemsUM/biomeneco), a genome-scale metabolic model of an organism or community that the file does not name. It holds 16 reactions and 19 genes.

reaction | equation | compartment | EC | gene rule | PMID
2-Deoxy-D-ribose1-phosphate<=>2-Deoxy-D-ribose5-phosphate | 2-Deoxy-D-ribose 1-phosphate <=> 2-Deoxy-D-ribose 5-phosphate | inlasmic | 5.4.2.7 | deoB | -
2-Deoxy-D-ribose5-phosphate<=>D-Glyceraldehyde3-phosphate+Acetaldehyde | 2-Deoxy-D-ribose 5-phosphate <=> D-Glyceraldehyde 3-phosphate + Acetaldehyde | inlasmic | 4.1.2.4 | deoC | -
beta-D-Fructose1,6-bisphosphate<=>Glyceronephosphate+D-Glyceraldehyde3-phosphate | beta-D-Fructose 1,6-bisphosphate <=> D-Glyceraldehyde 3-phosphate + Glycerone phosphate | inlasmic | 4.1.2.13 | fba | -
D-Ribose5-phosphate+D-Xylulose5-phosphate<=>Sedoheptulose7-phosphate+D-Glyceraldehyde3-phosphate | D-Xylulose 5-phosphate + D-Ribose 5-phosphate <=> D-Glyceraldehyde 3-phosphate + Sedoheptulose 7-phosphate | inlasmic | 2.2.1.1 | tktN or tktA or tktC | -
beta-D-Fructose6-phosphate+D-Glyceraldehyde3-phosphate<=>D-Erythrose4-phosphate+D-Xylulose5-phosphate | D-Glyceraldehyde 3-phosphate + beta-D-Fructose 6-phosphate <=> D-Erythrose 4-phosphate + D-Xylulose 5-phosphate | inlasmic | 2.2.1.1 | tktN | -
D-Ribulose5-phosphate<=>D-Xylulose5-phosphate | D-Ribulose 5-phosphate <=> D-Xylulose 5-phosphate | inlasmic | 5.1.3.1 | rpe | -
Sedoheptulose7-phosphate+D-Glyceraldehyde3-phosphate<=>D-Erythrose4-phosphate+beta-D-Fructose6-phosphate | D-Glyceraldehyde 3-phosphate + Sedoheptulose 7-phosphate <=> D-Erythrose 4-phosphate + beta-D-Fructose 6-phosphate | inlasmic | 2.2.1.2 | talC | -
ATP+beta-D-Fructose6-phosphate=>ADP+beta-D-Fructose1,6-bisphosphate | beta-D-Fructose 6-phosphate + ATP => ADP + beta-D-Fructose 1,6-bisphosphate | inlasmic | 2.7.1.11 | pfkA or fruB or lacC | -
alpha-D-Glucose6-phosphate<=>beta-D-Fructose6-phosphate | alpha-D-Glucose 6-phosphate <=> beta-D-Fructose 6-phosphate | inlasmic | 5.3.1.9 | pgi | -
alpha-D-Glucose6-phosphate<=>beta-D-Glucose6-phosphate | alpha-D-Glucose 6-phosphate <=> beta-D-Glucose 6-phosphate | inlasmic | 5.1.3.15, 5.3.1.9 | pgi | -
beta-D-Glucose6-phosphate+NADP+=>D-Glucono-1,5-lactone6-phosphate+NADPH+H+ | NADP+ + beta-D-Glucose 6-phosphate => H+ + D-Glucono-1,5-lactone 6-phosphate + NADPH | inlasmic | 1.1.1.49 | zwf | -
D-Glucono-1,5-lactone6-phosphate+H2O=>6-Phospho-D-gluconate | H2O + D-Glucono-1,5-lactone 6-phosphate => 6-Phospho-D-gluconate | inlasmic | 3.1.1.31 | spr1358 | -
6-Phospho-D-gluconate+NADP+=>D-Ribulose5-phosphate+CO2+NADPH+H+ | NADP+ + 6-Phospho-D-gluconate => D-Ribulose 5-phosphate + H+ + NADPH + CO2 | inlasmic | 1.1.1.44 | gnd | -
D-Ribulose5-phosphate<=>D-Ribose5-phosphate | D-Ribulose 5-phosphate <=> D-Ribose 5-phosphate | inlasmic | - | spr0731 | -
ATP+D-Ribose5-phosphate=>AMP+5-Phospho-alpha-D-ribose1-diphosphate | ATP + D-Ribose 5-phosphate => 5-Phospho-alpha-D-ribose 1-diphosphate + AMP | inlasmic | 2.7.6.1 | prsA or prs | -
D-Ribose5-phosphate<=>alpha-D-Ribose1-phosphate | D-Ribose 5-phosphate <=> alpha-D-Ribose 1-phosphate | inlasmic | 5.4.2.2, 5.4.2.7 | pgm or deoB | -

Genes: zwf, spr0731, gnd, rpe, pfkA, fruB, lacC, prsA, prs, fba, pgm, deoB, tktN, tktA, tktC, pgi, spr1358, deoC, talC